Glycolysis / Gluconeogenesis in Clostridium aerotolerans DSM 5434
Subsystem of EMBL GEMs Clostridium aerotolerans DSM 5434, a genome-scale metabolic model of Clostridium aerotolerans DSM 5434. It holds 21 reactions and 33 genes.
The model file names no subsystems; reactions are grouped by the subsystem or pathway that their identifiers have in BiGG, VMH, KEGG or MetaCyc, so a group may be only a fragment of its pathway.

- Ethanol + NADP+ <=> Acetaldehyde + H+ + NADPH in the cytosol. Alcohol dehydrogenase (ethanol, NADP) (EC 1.1.1.1, 1.1.1.184, 1.1.1.2), encoded by WP_024837472.1 or WP_026891615.1 or WP_026891769.1 or WP_026892320.1.
- D-Glycerate 2-phosphate <=> H2O + Phosphoenolpyruvate in the cytosol. Enolase (EC 4.2.1.11), encoded by WP_026890882.1 or WP_084326174.1.
- ADP + H+ + Phosphoenolpyruvate => ATP + Pyruvate in the cytosol. Pyruvate kinase (EC 2.7.1.40), encoded by WP_026891522.1 or WP_026892887.1.
- L-Lactate + NAD+ <=> H+ + NADH + Pyruvate in the cytosol. L-lactate dehydrogenase (EC 1.1.1.27), encoded by WP_026891702.1 or WP_026891821.1.
- ATP + H2O + Pyruvate => AMP + 2 H+ + Phosphoenolpyruvate + Phosphate in the cytosol. Phosphoenolpyruvate synthase (EC 2.7.9.2), encoded by WP_026891531.1.
- D-Glycerate 2-phosphate <=> 3-Phospho-D-glycerate in the cytosol. Phosphoglycerate mutase (EC 5.4.2.12), encoded by WP_026890608.1 or WP_026891577.1 or WP_026891661.1.
- 3-Phospho-D-glycerate + ATP <=> 3-Phospho-D-glyceroyl phosphate + ADP in the cytosol. Phosphoglycerate kinase (EC 2.7.2.3), encoded by WP_026890610.1.
- Glyceraldehyde 3-phosphate + NAD+ + Phosphate <=> 3-Phospho-D-glyceroyl phosphate + H+ + NADH in the cytosol. Glyceraldehyde-3-phosphate dehydrogenase (EC 1.2.1.59), encoded by WP_026890611.1.
- D-Fructose 1,6-bisphosphate <=> Dihydroxyacetone phosphate + Glyceraldehyde 3-phosphate in the cytosol. Fructose-bisphosphate aldolase (EC 4.1.2.13), encoded by WP_026891171.1 or WP_026891423.1 or WP_026891939.1.
- Dihydroxyacetone phosphate <=> Glyceraldehyde 3-phosphate in the cytosol. Triose-phosphate isomerase (EC 5.3.1.1), encoded by WP_026890609.1 or WP_026890610.1.
- D-Fructose 1,6-bisphosphate + H2O => D-Fructose 6-phosphate + Phosphate in the cytosol. Fructose-bisphosphatase (EC 3.1.3.11), encoded by WP_026892145.1.
- ATP + D-Fructose 6-phosphate => ADP + D-Fructose 1,6-bisphosphate + H+ in the cytosol. Phosphofructokinase (EC 2.7.1.11), encoded by WP_026891790.1 or WP_026892663.1.
- D-Glucose 6-phosphate <=> D-Fructose 6-phosphate in the cytosol. Glucose-6-phosphate isomerase (EC 5.3.1.9), encoded by WP_026892578.1.
- D-Glucose 6-phosphate + H2O => D-Glucose + Phosphate in the cytosol. Glucose-6-phosphate phosphatase (EC 3.1.3.9), encoded by WP_026892425.1.
- ATP + D-Glucose => ADP + D-Glucose 6-phosphate + H+ in the cytosol. Hexokinase (D-glucose:ATP) (EC 2.7.1.2), encoded by WP_026891179.1 or WP_026892586.1.
- Glycogen => Branching glycogen in the cytosol. 1,4-alpha-glucan branching enzyme (glycogen -> bglycogen) (EC 2.4.1.18), encoded by WP_026892625.1.
- Branching glycogen + Phosphate => D-Glucose 1-phosphate in the cytosol. Glycogen phosphorylase (EC 2.4.1.1), encoded by WP_026890313.1.
- ATP + D-Glucose 1-phosphate + H+ => ADPglucose + Diphosphate in the cytosol. Glucose-1-phosphate adenylyltransferase (EC 2.7.7.27), encoded by WP_024837990.1 or WP_026892621.1.
- ADPglucose => ADP + Glycogen + H+ in the cytosol. Glycogen synthase (ADPGlc) (EC 2.4.1.21), encoded by WP_026892429.1.
- Glycogen + Phosphate => D-Glucose 1-phosphate in the cytosol. Glycogen phosphorylase, encoded by WP_026890313.1 or WP_026892625.1.
- Branching glycogen => Glycogen in the cytosol. Glycogen debranching enzyme (bglycogen -> glycogen) (EC 2.4.1.18), encoded by WP_026891013.1.

Genes: WP_024837472.1, WP_026891615.1, WP_026891769.1, WP_026892320.1, WP_026890882.1, WP_084326174.1, WP_026891171.1, WP_026891423.1, WP_026891939.1, WP_026892145.1, WP_026892425.1, WP_026890611.1, WP_026892625.1, WP_026890313.1, WP_026892429.1, WP_026891013.1, WP_024837990.1, WP_026892621.1, WP_026891179.1, WP_026892586.1, WP_026891702.1, WP_026891821.1, WP_026891790.1, WP_026892663.1, WP_026892578.1, WP_026890610.1, WP_026890608.1, WP_026891577.1, WP_026891661.1, WP_026891531.1, WP_026891522.1, WP_026892887.1, WP_026890609.1